One subsystem of EMBL GEMs Pseudoramibacter alactolyticus ATCC 23263, a genome-scale metabolic model of Pseudoramibacter alactolyticus ATCC 23263: 14 reactions and 12 genes.
The model file names no subsystems; reactions are grouped by the subsystem or pathway that their identifiers have in BiGG, VMH, KEGG or MetaCyc, so a group may be only a fragment of its pathway.

- 2-Oxobutanoate + H+ + Pyruvate → (S)-2-Aceto-2-hydroxybutanoate + CO2 in the cytosol. 2-aceto-2-hydroxybutanoate synthase (EC 2.2.1.6), encoded by (ilvB and ilvN) or (WP_006599512.1 and ilvN) or (WP_006599512.1 and HMPREF0721_RS10640).
- (S)-2-Aceto-2-hydroxybutanoate + H+ + NADPH ⇌ (R)-2,3-Dihydroxy-3-methylpentanoate + NADP+ in the cytosol. Ketol-acid reductoisomerase (2-Acetolactate) (EC 1.1.1.86), encoded by ilvC.
- (R)-2,3-Dihydroxy-3-methylpentanoate → (S)-3-Methyl-2-oxopentanoate + H2O in the cytosol. Dihydroxy-acid dehydratase (2,3-dihydroxy-3-methylpentanoate) (EC 4.2.1.9), encoded by ilvD.
- 2-Oxoglutarate + L-Isoleucine ⇌ (S)-3-Methyl-2-oxopentanoate + L-Glutamate in the cytosol. Isoleucine transaminase (EC 2.6.1.42), encoded by HMPREF0721_RS07360.
- 2-Oxoglutarate + L-Leucine ⇌ 4-Methyl-2-oxopentanoate + L-Glutamate in the cytosol. Leucine transaminase (EC 2.6.1.67), encoded by HMPREF0721_RS07360.
- 2-Oxoglutarate + L-Valine ⇌ 3-Methyl-2-oxobutanoate + L-Glutamate in the cytosol. Valine transaminase (EC 2.6.1.6), encoded by HMPREF0721_RS07360.
- 3-Methyl-2-oxobutanoate + Acetyl-CoA + H2O → 3-Carboxy-3-hydroxy-4-methylpentanoate + CoA + H+ in the cytosol. 2-isopropylmalate synthase (EC 2.3.3.13), encoded by WP_006598103.1 or cimA.
- 2-Isopropylmaleate + H2O ⇌ 3-Carboxy-3-hydroxy-4-methylpentanoate in the cytosol. 2-isopropylmalate hydratase (EC 4.2.1.33), encoded by leuD and leuC.
- H+ + 2 Pyruvate → (S)-2-Acetolactate + CO2 in the cytosol. Acetolactate synthase (EC 2.2.1.6), encoded by ilvB or WP_006599512.1 or (ilvB and ilvN) or (WP_006599512.1 and ilvN) or (WP_006599512.1 and HMPREF0721_RS10640).
- (R)-2,3-Dihydroxy-3-methylbutanoate + NADP+ ⇌ (S)-2-Acetolactate + H+ + NADPH in the cytosol. Ketol-acid reductoisomerase (2,3-dihydroxy-3-methylbutanoate) (EC 1.1.1.86), encoded by ilvC.
- (R)-2,3-Dihydroxy-3-methylbutanoate → 3-Methyl-2-oxobutanoate + H2O in the cytosol. Dihydroxy-acid dehydratase (2,3-dihydroxy-3-methylbutanoate) (EC 4.2.1.9), encoded by ilvD.
- 3-Carboxy-2-hydroxy-4-methylpentanoate + NAD+ → 3-Carboxy-4-methyl-2-oxopentanoate + H+ + NADH in the cytosol. 3-isopropylmalate dehydrogenase (EC 1.1.1.85), encoded by WP_006598455.1.
- 3-Carboxy-4-methyl-2-oxopentanoate + H+ → 4-Methyl-2-oxopentanoate + CO2 in the cytosol. 2-Oxo-4-methyl-3-carboxypentanoate decarboxylation (EC 1.1.1.85), spontaneous (no gene).
- 3-Carboxy-2-hydroxy-4-methylpentanoate ⇌ 2-Isopropylmaleate + H2O in the cytosol. 3-isopropylmalate dehydratase (EC 4.2.1.33), encoded by leuD and leuC.

Genes: ilvB, ilvN, WP_006599512.1, HMPREF0721_RS10640, ilvD, HMPREF0721_RS07360, WP_006598455.1, leuD, leuC, WP_006598103.1, cimA, ilvC

Subsystem: Valine, leucine, and isoleucine metabolism